One subsystem of 360115.5 (emmamglass/PATHGENN), a genome-scale metabolic model of Coxiella burnetii RSA 331: 6 reactions and 9 genes.
The model file names no subsystems; reactions are grouped by the subsystem or pathway that their identifiers have in BiGG, VMH, KEGG or MetaCyc, so a group may be only a fragment of its pathway.
Identifiers like net:Neut_0908 are KEGG genes, often of other species, which seem to stand in for this genome's matching genes.

reaction | equation | compartment | EC | gene rule | PMID
Udp-N-Acetylmuramoyl-L-Alanyl-D-Glutamyl-L-Lysine:Alanyl-D-Alanine Ligase (Adp-Forming) | UDP-N-acetylmuramoyl-L-alanyl-D-glutamyl-L-lysine + ATP + Ala-Ala <=> UDP-N-acetylmuramoyl-L-alanyl-D-glutamyl-L-lysyl-D-alanyl-D-alanine + ADP + Phosphate + H+ | cytosol | 6.3.2.10 | net:Neut_0908 or cbs:COXBURSA331_A0214 or halk:CUU95_12670 or hmo:HM1_1592 | -
Undecaprenyl-diphosphate phosphohydrolase | Bactoprenyl diphosphate + H2O => Phosphate + 2 H+ + Undecaprenylphosphate | cytosol | 3.6.1.27 | psed:DM292_00360 or tmai:FVE67_06405 | -
Udpmurac(Oyl-L-Ala-D-Gamma-Glu-L-Lys-D-Ala-D-Ala):Undecaprenyl-Phosphate Phospho-N-Acetylmuramoyl-Pentapeptide-Transferase | UDPMurAc(oyl-L-Ala-D-gamma-Glu-L-Lys-D-Ala-D-Ala) + Undecaprenylphosphate <=> MurAc(oyl-L-Ala-D-gamma-Glu-L-Lys-D-Ala-D-Ala)-diphospho- undecaprenol + UMP | cytosol | 2.7.8.13 | cbs:COXBURSA331_A0216 | -
Udp-N-Acetylmuramoyl-L-Alanyl-Gamma-D-Glutamyl-Meso-2,6-Diaminopimeloyl-D-Alanyl-D-Alanine:Undecaprenyl-Phosphate Phospho-N-Acetylmuramoyl-Pentapeptide-Transferase | Undecaprenylphosphate + UDP-N-acetylmuramoyl-L-alanyl-D-glutamyl-6-carboxy-L-lysyl-D-alanyl- D-alanine <=> UMP + Undecaprenyl-diphospho-N-acetylmuramoyl-L-alanyl-D-glutamyl-meso-2-6-diaminopimeloyl-D-alanyl-D-alanine | cytosol | 2.7.8.13 | cbs:COXBURSA331_A0216 | -
Udp-N-Acetyl-D-Glucosamine:Undecaprenyl-Diphospho-N-Acetylmuramoyl-L-Alanyl-Gamma-D-Glutamyl-Meso-2,6-Diaminopimeloyl-D-Alanyl-D-Alanine 4-Beta-N-Acetylglucosaminlytransferase | Undecaprenyl-diphospho-N-acetylmuramoyl-L-alanyl-D-glutamyl-meso-2-6-diaminopimeloyl-D-alanyl-D-alanine + UDP-N-acetylglucosamine <=> Undecaprenyl-diphospho-N-acetylmuramoyl--N-acetylglucosamine-L-ala-D-glu-meso-2-6-diaminopimeloyl-D-ala-D-ala + UDP | cytosol | 2.4.1.227 | cbu:CBU_0135 or lxy:O159_16300 | -
Udp-N-Acetyl-D-Glucosamine:N-Acetyl-Alpha-D-Muramyl(Oyl-L-Ala-Gamma-D-Glu-L-Lys-D-Ala-D-Ala)-Diphosphoundecaprenol 4-Beta-N-Acetylglucosaminlytransferase | MurAc(oyl-L-Ala-D-gamma-Glu-L-Lys-D-Ala-D-Ala)-diphospho- undecaprenol + UDP-N-acetylglucosamine <=> Undecaprenyl-diphospho-N-acetylmuramoyl-(N-acetylglucosamine)-L-alanyl-gamma-D-glutamyl-L-lysyl-D-alanyl-D-alanine + UDP | cytosol | 2.4.1.227 | cbu:CBU_0135 or lxy:O159_16300 | -

Subsystem: Peptidoglycan biosynthesis